pyruvate fermentation to butanol I in an organism or community that the file does not name
Subsystem of DL (cumbof/muODE), a genome-scale metabolic model of an organism or community that the file does not name. It holds 10 reactions and 7 genes.

1. Ethanol:NADP+ oxidoreductase, EC 1.1.1.2
   NADP + Ethanol <=> H+ + NADPH + Acetaldehyde  (cytosol)
   Genes: CP102280_1_1058 or CP102280_1_1227 or CP102280_1_1331 or CP102280_1_1912 or CP102280_1_34 or CP102280_1_472

2. Glycerol:NADP+ oxidoreductase, EC 1.1.1.2
   NADP + Glycerol <=> H+ + NADPH + D-Glyceraldehyde  (cytosol)
   Genes: CP102280_1_1058 or CP102280_1_1227 or CP102280_1_1331 or CP102280_1_159 or CP102280_1_1912 or CP102280_1_34 or CP102280_1_472

3. butanal:NAD+ oxidoreductase (CoA-acylating), EC 1.2.1.57
   NAD + CoA + Butanal <=> H+ + NADH + Butyryl-CoA  (cytosol)
   Genes: CP102280_1_472

4. butanal:NADP+ oxidoreductase (CoA-acylating), EC 1.2.1.57
   NADP + CoA + Butanal <=> H+ + NADPH + Butyryl-CoA  (cytosol)
   Genes: CP102280_1_472

5. (R)-Mevalonate:NADP+ oxidoreductase, EC 1.1.1.2
   NADPH + Mevaldate => NADP + Mevalonic acid  (cytosol)
   Genes: CP102280_1_1058 or CP102280_1_1227 or CP102280_1_1331 or CP102280_1_1912 or CP102280_1_34 or CP102280_1_472

6. indole-3-ethanol:NADP+ oxidoreductase, EC 1.1.1.2
   NADP + Tryptophol <=> H+ + NADPH + Indoleacetaldehyde  (cytosol)
   Genes: CP102280_1_1058 or CP102280_1_1227 or CP102280_1_1331 or CP102280_1_1912 or CP102280_1_34 or CP102280_1_472

7. rxn02527, EC 1.1.1.-
   H+ + NADH + Butanal <=> NAD + n-Butanol  (cytosol)
   Genes: CP102280_1_1058 or CP102280_1_1227 or CP102280_1_1331 or CP102280_1_1912 or CP102280_1_472

8. rxn02528, EC 1.1.1.2
   H+ + NADPH + Butanal <=> NADP + n-Butanol  (cytosol)
   Genes: CP102280_1_1058 or CP102280_1_1227 or CP102280_1_1331 or CP102280_1_1912 or CP102280_1_34 or CP102280_1_472

9. 6-Hydroxyhexanoate:NADP+ oxidoreductase, EC 1.1.1.2
   NADP + 6-Hydroxyhexanoate <=> H+ + NADPH + 6-Oxohexanoate  (cytosol)
   Genes: CP102280_1_1058 or CP102280_1_1227 or CP102280_1_1331 or CP102280_1_1912 or CP102280_1_34 or CP102280_1_472

10. pyruvate ferredoxin oxidoreductase, EC 1.2.7.1
   H+ + CO2 + Acetyl-CoA + 2 Reducedferredoxin <=> Pyruvate + CoA + 2 Oxidizedferredoxin  (cytosol)

Genes: CP102280_1_1058, CP102280_1_1227, CP102280_1_1331, CP102280_1_1912, CP102280_1_34, CP102280_1_472, CP102280_1_159